892_or_mb1_mdr_rdr_dp_mb2_lib_bz_fix (JorgeAEP/JorgeEspejel_MasterThesis): Xenobiotic tolerance
Organism: an organism or community that the file does not name
11 reactions and 7 genes.
The model file names no subsystems; reactions are grouped by the subsystem or pathway that their identifiers have in BiGG, VMH, KEGG or MetaCyc, so a group may be only a fragment of its pathway.

1. TNT nitroreductase 4 Hydroxylamino 2 6 dinitrotoluene
   H+ + 2 Nicotinamide adenine dinucleotide phosphate - reduced + 2 4 6 Trinitrotoluene -> 4 Hydroxylamino 2 6 dinitrotoluene + H2O + 2 Nicotinamide adenine dinucleotide phosphate  (cytosol)
   Genes: OIDAAP_00064 or OIDAAP_01024 or OIDAAP_01899 or OIDAAP_03396 or OIDAAP_04602

2. 2 4 6 dinitrotoluene meisenheimer dihydrideTNT derived hydroxylamines condensation
   4 Hydroxylamino 2 6 dinitrotoluene + 2 4 6 trinitrotoluene Meisenheimer dihydride complex -> N N bis 3 5 dinitrotolyl amine + H2O + Nitrite  (cytosol)
   Genes: none (spontaneous)

3. N N bis 3 5 dinitrotolyl  amine extrusion pump
   N N bis 3 5 dinitrotolyl amine [cytosol] + H+ [periplasm] -> N N bis 3 5 dinitrotolyl amine [extracellular space] + H+ [cytosol]
   Genes: OIDAAP_02682 and OIDAAP_02683

4. TNT nitroreductase 4 Hydroxylamino 2 6 dinitrotoluene
   H+ + 2 Nicotinamide adenine dinucleotide - reduced + 2 4 6 Trinitrotoluene -> 4 Hydroxylamino 2 6 dinitrotoluene + H2O + 2 Nicotinamide adenine dinucleotide  (cytosol)
   Genes: OIDAAP_04602

5. TNT nitroreductase 2 Hydroxylamino 4 6 dinitrotoluene
   H+ + 2 Nicotinamide adenine dinucleotide phosphate - reduced + 2 4 6 Trinitrotoluene -> 2 Hydroxylamino 4 6 dinitrotoluene + H2O + 2 Nicotinamide adenine dinucleotide phosphate  (cytosol)
   Genes: OIDAAP_00064 or OIDAAP_01024 or OIDAAP_01899 or OIDAAP_04602

6. 2 4 6 dinitrotoluene meisenheimer dihydrideTNT derived hydroxylamines condensation
   2 Hydroxylamino 4 6 dinitrotoluene + 2 4 6 trinitrotoluene Meisenheimer dihydride complex -> N 2 methyl 3 5 dinitrophenyl 4 methyl 3 5 dinitroaniline + H2O + Nitrite  (cytosol)
   Genes: none (spontaneous)

7. N  2 methyl 3 5 dinitrophenyl  4 methyl 3 5 dinitroaniline extrusion pump
   N 2 methyl 3 5 dinitrophenyl 4 methyl 3 5 dinitroaniline [cytosol] + H+ [periplasm] -> N 2 methyl 3 5 dinitrophenyl 4 methyl 3 5 dinitroaniline [extracellular space] + H+ [cytosol]
   Genes: OIDAAP_02682 and OIDAAP_02683

8. TNT nitroreductase 2 Hydroxylamino 4 6 dinitrotoluene
   H+ + 2 Nicotinamide adenine dinucleotide - reduced + 2 4 6 Trinitrotoluene -> 2 Hydroxylamino 4 6 dinitrotoluene + H2O + 2 Nicotinamide adenine dinucleotide  (cytosol)
   Genes: OIDAAP_04602

9. TNT nitroreductase Meisenheimer monohydride complex forming
   H+ + Nicotinamide adenine dinucleotide phosphate - reduced + 2 2 4 6 Trinitrotoluene -> Nicotinamide adenine dinucleotide phosphate + 2 2 4 6 Trinitrotoluene Meisenheimer monohydride complex  (cytosol)
   Genes: OIDAAP_01024

10. TNT nitroreductase Meisenheimer dihydride complex forming
   H+ + Nicotinamide adenine dinucleotide phosphate - reduced + 2 2 4 6 Trinitrotoluene Meisenheimer monohydride complex -> Nicotinamide adenine dinucleotide phosphate + 2 2 4 6 trinitrotoluene Meisenheimer dihydride complex  (cytosol)
   Genes: OIDAAP_01024

11. 2 4 6 trinitrotoluene extrusion pump
   H+ [periplasm] + 2 4 6 Trinitrotoluene [cytosol] -> H+ [cytosol] + 2 4 6 Trinitrotoluene [extracellular space]
   Genes: OIDAAP_02682 and OIDAAP_02683